One subsystem of 1033743.3 (emmamglass/ProbioticsAndWomensHealth), a genome-scale metabolic model of Paenibacillus senegalensis JC66: 13 reactions and 12 genes.
The model file names no subsystems; reactions are grouped by the subsystem or pathway that their identifiers have in BiGG, VMH, KEGG or MetaCyc, so a group may be only a fragment of its pathway.
Gene identifiers with a prefix, such as ccup:BKK81_23195, appear to be sequence matches in KEGG and can belong to other species.

1. rxn03691, EC 5.5.1.1
   3-Chloro-cis,cis-muconate + H+ <=> Protoanemonin + Cl- + CO2  (cytosol)
   Genes: ccup:BKK81_23195 or gms:SOIL9_38760 or far:ABE41_002780

2. Chloroacetic acid halidohydrolase, EC 3.8.1.2, 3.8.1.3
   Chloroacetic acid + H2O <=> H+ + Cl- + Glycolate  (cytosol)
   Genes: lagl:BEN83_04405 or mpz:Marpi_2116 or pvo:PVOR_13789 or mff:MFFC18_14860 or glp:Glo7428_3075

3. LINB2-RXN, EC 3.8.1.5
   2,4,5-Trichloro-2,5-cyclohexadiene-1-ol + H2O <=> 2,5-Dichloro-2,5-cyclohexadiene-1,4-diol + H+ + Cl-  (cytosol)
   Genes: dia:Dtpsy_1592

4. 1,3,4,6-Tetrachloro-1,4-cyclohexadiene chlorohydrolase, EC 3.8.1.5
   1,3,4,6-Tetrachloro-1,4-cyclohexadiene + H2O <=> H+ + Cl- + 2,4,5-Trichloro-2,5-cyclohexadiene-1-ol  (cytosol)
   Genes: dia:Dtpsy_1592

5. beta-hexachlorocyclohexane halidohydrolase, EC 3.8.1.5
   beta-BHC + H2O <=> beta-2,3,4,5,6-Pentachlorocyclohexanol + H+ + Cl-  (cytosol)
   Genes: dia:Dtpsy_1592

6. beta-2,3,4,5,6-Pentachlorocyclohexanol halidohydrolase, EC 3.8.1.5
   H2O + beta-2,3,4,5,6-Pentachlorocyclohexanol <=> beta-2,3,5,6-Tetrachloro-1,4-cyclohexanediol + H+ + Cl-  (cytosol)
   Genes: dia:Dtpsy_1592

7. Protoanemonin lactonohydrolase, EC 3.1.1.45
   H2O + Protoanemonin <=> cis-Acetylacrylate + H+  (cytosol)
   Genes: dez:DKM44_02750

8. 4-carboxymethylenebut-2-en-4-olide lactonohydrolase, EC 3.1.1.45
   trans-4-Carboxymethylenebut-2-en-4-olide + H2O <=> Maleylacetate + H+  (cytosol)
   Genes: dez:DKM44_02750

9. 4-Carboxymethylenebut-2-en-4-olide lactonohydrolase, EC 3.1.1.45
   4-Carboxymethylenebut-2-en-4-olide + H2O <=> H+ + Maleylacetate  (cytosol)
   Genes: dez:DKM44_02750

10. 4-carboxymethylenebut-2-en-4-olide lactonohydrolase, EC 3.1.1.45
   2,5-Dichloro-carboxymethylenebut-2-en-4-olide + H2O => 2,5-Dichloro-4-oxohex-2-enedioate + H+  (cytosol)
   Genes: dez:DKM44_02750

11. 2,3,5-trichlorodienelactone lactonohydrolase, EC 3.1.1.45
   2,3,5-Trichlorodienelactone + H2O => 2,3,5-Trichloromaleylacetate + H+  (cytosol)
   Genes: dez:DKM44_02750

12. rxn03560, EC 1.13.11.-, 1.13.11.66
   O2 + Quinol => 4-Hydroxymuconic semialdehyde + H+  (cytosol)
   Genes: sphm:G432_21695

13. rxn03706, EC 1.13.11.2
   4-Chlorocatechol + O2 => 5-Chloro-2-hydroxymuconic semialdehyde + H+  (cytosol)
   Genes: plut:EI981_11810

Subsystem: Chlorocyclohexane and chlorobenzene degradation